Path2Models BMID000000140499: Ether lipid metabolism
Organism: Bacillus cereus (strain AH820)
2 reactions and 1 gene.
The model assigns no subsystems; reactions are grouped by the KEGG pathway of their KEGG reaction, so a group may be only a fragment of its pathway. Arrows are two-way because the pipeline did not curate directions.

1. Plasmenylethanolamine ethanolamine phosphohydrolase (MNXR17265_i), EC 3.1.4.3
   H(+) + phosphoethanolamine + 1-O-(alk-1-enyl)-2-O-acylglycerol <=> 1-(alk-1-enyl)-2-acyl-sn-glycero-3-phosphoethanolamine + H2O  (intracellular)
   Genes: BCAH820_0732
   KEGG R07381

2. R07384 (MNXR17268_i), EC 2.7.8.1
   H(+) + 1-(alk-1-enyl)-2-acyl-sn-glycero-3-phosphoethanolamine + CMP <=> 1-O-(alk-1-enyl)-2-O-acylglycerol + CDP-ethanolamine(1-)  (intracellular)
   Genes: BCAH820_0732
   KEGG R07384